One subsystem of 596315.3 (emmamglass/ProbioticsAndWomensHealth), a genome-scale metabolic model of Peptostreptococcus stomatis DSM 17678: 10 reactions and 11 genes.
The model file names no subsystems; reactions are grouped by the subsystem or pathway that their identifiers have in BiGG, VMH, KEGG or MetaCyc, so a group may be only a fragment of its pathway.
The model names genes by KEGG entries, such as tphg:FUT81_06700. These are probably homologs, not this organism's own genes.

1. 1-pyrroline-5-carboxylate reductase, EC 1.5.1.2
   NADP + L-Proline <-> NADPH + 1-Pyrroline-5-carboxylate + 2 H+  (cytosol)
   Genes: tphg:FUT81_06700 or psor:RSJ16_12035

2. 1-pyrroline-5-carboxylate reductase, EC 1.5.1.2
   NAD + L-Proline <-> NADH + 2 H+ + 1-Pyrroline-5-carboxylate  (cytosol)
   Genes: tphg:FUT81_06700 or psor:RSJ16_12035

3. HPROa, EC 1.5.1.2
   NAD + trans-4-Hydroxy-L-proline <-> NADH + 3-Hydroxy-L-1-pyrroline-5-carboxylate + 2 H+  (cytosol)
   Genes: tphg:FUT81_06700 or psor:RSJ16_12035

4. L-hydroxyproline dehydrogenase (NADP), EC 1.5.1.2
   NADP + trans-4-Hydroxy-L-proline <-> NADPH + 2 H+ + 3-Hydroxy-L-1-pyrroline-5-carboxylate  (cytosol)
   Genes: tphg:FUT81_06700 or psor:RSJ16_12035

5. L-erythro-4-Hydroxyglutamate:2-oxoglutarate aminotransferase, EC 2.6.1.1, 2.6.1.23
   (2S,4R)-2-amino-4-hydroxypentanedioate + 2-Oxoglutarate <-> (2R)-2-hydroxy-4-oxopentanedioate + L-Glutamate  (cytosol)
   Genes: piv:NCTC13079_00080 or cdf:CD630_13390 or phx:KGNDJEFE_02351

6. Urea-1-carboxylate amidohydrolase, EC 3.5.1.54
   Allophanate + H2O + 3 H+ -> 2 CO2 + 2 NH3  (cytosol)
   Genes: ndp:E2C04_14660

7. 4-Guanidinobutanamide amidohydrolase, EC 3.5.1.4
   4-Guanidinobutanamide + H2O -> 4-Guanidinobutanoate + NH3  (cytosol)
   Genes: lagg:B0E33_10030 or fbt:D770_25305

8. ARGDC, EC 4.1.1.19
   L-Arginine + H+ <-> Agmatine + CO2  (cytosol)
   Genes: roc:HF520_14025

9. Ornithine Decarboxylase, EC 4.1.1.17
   Ornithine + H+ -> Putrescine + CO2  (cytosol)
   Genes: nsh:GXM_10276

10. Creatinine iminohydrolase, EC 3.5.4.1, 3.5.4.21
   Creatinine + H2O + H+ <-> N-Methylhydantoin + NH3  (cytosol)
   Genes: loki:Lokiarch_40350

Subsystem: Arginine and proline metabolism